Path2Models BMID000000141458: Streptomycin biosynthesis
Organism: Campylobacter jejuni subsp. doylei (strain ATCC BAA-1458 / RM4099 / 269.97)
4 reactions and 5 genes.
The model assigns no subsystems; reactions are grouped by the KEGG pathway of their KEGG reaction, so a group may be only a fragment of its pathway. Arrows are two-way because the pipeline did not curate directions.

1. ATP:D-glucose 6-phosphotransferase, EC 2.7.1.1, 2.7.1.2
   H(+) + beta-D-glucose 6-phosphate(2-) + ADP ⇌ ATP + D-glucopyranose  (intracellular)
   Genes: JJD26997_1268

2. 1D-myo-Inositol 3-phosphate phosphohydrolase, EC 3.1.3.25
   H2O + 1D-myo-inositol 3-phosphate(2-) ⇌ myo-inositol + phosphate  (intracellular)
   Genes: JJD26997_0141

3. dTDP-4-dehydro-6-deoxy-D-glucose 3,5-epimerase, EC 5.1.3.13
   dTDP-4-dehydro-6-deoxy-L-mannose(2-) ⇌ dTDP-4-dehydro-6-deoxy-alpha-D-glucose  (intracellular)
   Genes: JJD26997_0704 or JJD26997_0709

4. alpha-D-Glucose 1-phosphate 1,6-phosphomutase, EC 5.4.2.2, 5.4.2.5
   beta-D-glucose 6-phosphate(2-) ⇌ alpha-D-glucose 1-phosphate(2-)  (intracellular)
   Genes: JJD26997_1740

Genes: JJD26997_1268, JJD26997_0141, JJD26997_0704, JJD26997_0709, JJD26997_1740